Reactions with no subsystem in Clostridium saudiense (part 5 of 12)
Subsystem of communityA_1414720_3_modelXA_1313290_3_model (LuisSoares/MMinte), a genome-scale metabolic model of Clostridium saudiense. It holds 1940 reactions and 1225 genes.

682. L Glutamine amidohydrolase (modelA_rxn00189_c0)
   H2O + L Glutamine → NH3 + L Glutamate  (cytosol_0)
   Genes: (fig|1414720.3.peg.966) or (fig|1414720.3.peg.2704)

683. hydrogen carbonate L glutamine amido ligase ADP forming carbamate phosphorylating (modelA_rxn00414_c0)
   H2O + 2 ATP + L Glutamine + H2CO3 → 2 ADP + Phosphate + L Glutamate + 2 H + Carbamoylphosphate  (cytosol_0)
   Genes: (fig|1414720.3.peg.2817) and (fig|1414720.3.peg.2818)

684. Carbon dioxide ammonia ligase ADP forming carbamate phosphorylating (modelA_rxn00113_c0)
   H2O + 2 ATP + CO2 + NH3 ⇌ 2 ADP + Phosphate + 3 H + Carbamoylphosphate  (cytosol_0)
   Genes: fig|1414720.3.peg.2205

685. carbamoyl phosphate N2 acetyl L ornithine carbamoyltransferase (modelA_rxn05012_c0)
   Carbamoylphosphate + N Acetylornithine → Phosphate + H + N Acetyl L citrulline  (cytosol_0)
   Genes: (fig|1414720.3.peg.718) or (fig|1414720.3.peg.2158)

686. ATP carbamate phosphotransferase (modelA_rxn00114_c0)
   ATP + CO2 + NH3 ⇌ ADP + 2 H + Carbamoylphosphate  (cytosol_0)
   Genes: fig|1414720.3.peg.2546

687. 5 Phosphoribosylformylglycinamide L glutamine amido ligase ADP forming (modelA_rxn03084_c0)
   H2O + ATP + L Glutamine + N Formyl GAR → ADP + Phosphate + L Glutamate + H + 5 Phosphoribosylformylglycinamidine  (cytosol_0)
   Genes: unknown gene and (fig|1414720.3.peg.2698) and (fig|1414720.3.peg.2698)

688. 2 Formamido N1 5 phosphoribosylacetamidine cyclo ligase ADP forming (modelA_rxn02937_c0)
   ATP + 5 Phosphoribosylformylglycinamidine ⇌ ADP + Phosphate + H + AIR  (cytosol_0)
   Genes: (fig|1414720.3.peg.2694) or (fig|1414720.3.peg.2694)

689. 4 methyl 2 oxopentanoate NAD oxidoreductase CoA mehtylpropanoylating (modelA_rxn01207_c0)
   NAD + CoA + 4MOP → NADH + CO2 + Isovaleryl CoA  (cytosol_0)
   Genes: unknown gene

690. 3 methylbutanoyl CoA acyl carrier protein transferase (modelA_rxn05383_c0)
   Isovaleryl CoA + ACP ⇌ CoA + H + isovaleryl ACP  (cytosol_0)
   Genes: fig|1414720.3.peg.2516

691. 3 methylbutanoyl ACP malonyl acyl carrier protein C acyltransferase decarboxylating (modelA_rxn05384_c0)
   Malonyl acyl carrierprotein + isovaleryl ACP → CO2 + ACP + 5 methyl 3 oxo hexanoyl ACP  (cytosol_0)
   Genes: (fig|1414720.3.peg.2519) and (fig|1414720.3.peg.2514)

692. CoA apo acyl carrier protein pantetheinephosphotransferase (modelA_rxn06023_c0)
   CoA + apo ACP ⇌ Adenosine 3 5 bisphosphate + ACP  (cytosol_0)
   Genes: (fig|1414720.3.peg.3064) or (fig|1414720.3.peg.1103)

693. Adenosine 3 5 bisphosphate 3 phosphohydrolase (modelA_rxn00137_c0)
   H2O + Adenosine 3 5 bisphosphate → Phosphate + AMP  (cytosol_0)
   Genes: unknown gene

694. 12 methyl tetra decanoyl ACP acyl carrier protein transferase (modelA_rxn05451_c0)
   CoA + 2 H + 12 methyl tetra decanoyl ACP ⇌ fa4coa + ACP  (cytosol_0)
   Genes: fig|1414720.3.peg.2516

695. 12 methyl tridecanoyl ACP acyl carrier protein transferase (modelA_rxn05455_c0)
   CoA + 2 H + 12 methyl tridecanoyl ACP ⇌ fa1coa + ACP  (cytosol_0)
   Genes: fig|1414720.3.peg.2516

696. acetyl CoA acyl carrier protein S acetyltransferase (modelA_rxn05349_c0)
   Acetyl CoA + ACP ⇌ CoA + Acetyl ACP  (cytosol_0)
   Genes: (fig|1414720.3.peg.2519) and (fig|1414720.3.peg.2514)

697. Acyl acyl carrier protein malonyl acyl carrier protein C acyltransferase decarboxylating (modelA_rxn05347_c0)
   Malonyl acyl carrierprotein + Acetyl ACP → CO2 + Acetoacetyl ACP + ACP  (cytosol_0)
   Genes: ((fig|1414720.3.peg.2519) and (fig|1414720.3.peg.2514)) or (fig|1414720.3.peg.2582)

698. 3R 3 Hydroxybutanoyl acyl carrier protein NADP oxidoreductase (modelA_rxn05339_c0)
   NADP + R 3 Hydroxybutanoyl acyl carrier protein ⇌ NADPH + Acetoacetyl ACP  (cytosol_0)
   Genes: (fig|1414720.3.peg.507) or (fig|1414720.3.peg.2943) or (fig|1414720.3.peg.2087) or (fig|1414720.3.peg.2515)

699. Fatty acid biosynthesis n C18 0 (modelA_rxn10954_c0)
   16 NADPH + 15 H + Acetoacetyl ACP + 7 Malonyl acyl carrierprotein → 8 H2O + 16 NADP + 7 CO2 + 7 ACP + Octadecanoyl ACP  (cytosol_0)
   Genes: unknown gene

700. 15 methyl hexa decanoyl ACP acyl carrier protein transferase (modelA_rxn05454_c0)
   CoA + 2 H + 15 methyl hexa decanoyl ACP ⇌ fa11coa + ACP  (cytosol_0)
   Genes: fig|1414720.3.peg.2516

701. 14 methyl pentadecanoyl ACP acyl carrier protein transferase (modelA_rxn05456_c0)
   CoA + 2 H + 14 methyl pentadecanoyl ACP ⇌ fa6coa + ACP  (cytosol_0)
   Genes: fig|1414720.3.peg.2516

702. 1 octadecanoyl sn glycerol 3 phosphate O acyltransferase n C18 0 (modelA_rxn08088_c0)
   2 H + Octadecanoyl ACP + 1 octadecanoyl sn glycerol 3 phosphate → ACP + 1 2 dioctadecanoyl sn glycerol 3 phosphate  (cytosol_0)
   Genes: unknown gene

703. diacylglycerol kinase n C18 0 (modelA_rxn08299_c0)
   ATP + 1 2 Diacyl sn glycerol dioctadecanoyl ⇌ ADP + 1 2 dioctadecanoyl sn glycerol 3 phosphate  (cytosol_0)
   Genes: fig|1414720.3.peg.1109

704. 5 methyl 3 oxo hexanoyl ACP NADP oxidoreductase (modelA_rxn05385_c0)
   NADPH + H + 5 methyl 3 oxo hexanoyl ACP ⇌ NADP + 5 methyl 3 hydroxy hexanoyl ACP  (cytosol_0)
   Genes: (fig|1414720.3.peg.507) or (fig|1414720.3.peg.2943) or (fig|1414720.3.peg.2087) or (fig|1414720.3.peg.2515)

705. 5 methyl 3 hydroxy hexanoyl ACP hydro lyase (modelA_rxn05386_c0)
   5 methyl 3 hydroxy hexanoyl ACP → H2O + 5 methyl trans hex 2 enoyl ACP  (cytosol_0)
   Genes: unknown gene

706. 5 methyl trans hex 2 enoyl ACP NADP oxidoreductase A specific (modelA_rxn05387_c0)
   NADPH + H + 5 methyl trans hex 2 enoyl ACP → NADP + 5 methyl hexanoyl ACP  (cytosol_0)
   Genes: unknown gene

707. 5 methyl hexanoyl ACP malonyl acyl carrier protein C acyltransferase decarboxylating (modelA_rxn05388_c0)
   Malonyl acyl carrierprotein + 5 methyl hexanoyl ACP → CO2 + ACP + 7 methyl 3 oxo octanoyl ACP  (cytosol_0)
   Genes: (fig|1414720.3.peg.2519) and (fig|1414720.3.peg.2514)

708. 7 methyl 3 oxo octanoyl ACP NADP oxidoreductase (modelA_rxn05389_c0)
   NADPH + H + 7 methyl 3 oxo octanoyl ACP ⇌ NADP + 7 methyl 3 hydroxy octanoyl ACP  (cytosol_0)
   Genes: (fig|1414720.3.peg.507) or (fig|1414720.3.peg.2943) or (fig|1414720.3.peg.2087) or (fig|1414720.3.peg.2515)

709. 7 methyl 3 hydroxy octanoyl ACP hydro lyase (modelA_rxn05390_c0)
   7 methyl 3 hydroxy octanoyl ACP → H2O + 7 methyl trans oct 2 enoyl ACP  (cytosol_0)
   Genes: unknown gene

710. 7 methyl trans oct 2 enoyl ACP NADP oxidoreductase A specific (modelA_rxn05391_c0)
   NADPH + H + 7 methyl trans oct 2 enoyl ACP → NADP + 7 methyl octanoyl ACP  (cytosol_0)
   Genes: unknown gene

711. 4 amino 4 deoxychorismate pyruvate lyase (modelA_rxn03841_c0)
   ADC → Pyruvate + H + ABEE  (cytosol_0)
   Genes: fig|1414720.3.peg.978

712. 2 amino 4 hydroxy 6 hydroxymethyl 7 8 dihydropteridine diphosphate 4 aminobenzoate 2 amino 4 hydroxydihydropteridine 6 methenyltransferase (modelA_rxn02201_c0)
   ABEE + 2 Amino 4 hydroxy 6 hydroxymethyl 7 8 dihydropteridinediphosphate → PPi + H + Dihydropteroate  (cytosol_0)
   Genes: fig|1414720.3.peg.975

713. 2 amino 4 hydroxy 6 hydroxymethyl 7 8 dihydropteridine 4 aminobenzoate 2 amino 4 hydroxydihydropteridine 6 methenyltransferase (modelA_rxn02200_c0)
   ABEE + 6 hydroxymethyl dihydropterin ⇌ H2O + Dihydropteroate  (cytosol_0)
   Genes: fig|1414720.3.peg.975

714. GTP oxaloacetate carboxy lyase adding GTPphosphoenolpyruvate forming (modelA_rxn00305_c0)
   Oxaloacetate + GTP → CO2 + GDP + Phosphoenolpyruvate  (cytosol_0)
   Genes: fig|1414720.3.peg.1331

715. acetyl CoA oxaloacetate C acetyltransferase thioester hydrolysing (modelA_rxn00256_c0)
   H2O + Acetyl CoA + Oxaloacetate → CoA + H + Citrate  (cytosol_0)
   Genes: fig|1414720.3.peg.1081

716. D erythro 1 Imidazol 4 ylglycerol 3 phosphate hydro lyase (modelA_rxn02473_c0)
   D erythro imidazol glycerol phosphate → H2O + imidazole acetol phosphate  (cytosol_0)
   Genes: fig|1414720.3.peg.2637

717. R04594 (modelA_rxn03150_c0)
   H2O + alpha Ribazole 5 phosphate → Phosphate + alpha Ribazole  (cytosol_0)
   Genes: fig|1414720.3.peg.528

718. ATP cobinamide Cobeta adenosyltransferase (modelA_rxn05029_c0)
   ATP + H + Cobinamide ⇌ Triphosphate + Adenosyl cobinamide  (cytosol_0)
   Genes: fig|1414720.3.peg.2389

719. ATP cobIyrinic acid a c diamide Cobeta adenosyltransferase (modelA_rxn03535_c0)
   ATP + H + CobIyrinate diamide ⇌ Triphosphate + Adenosyl cobyrinate diamide  (cytosol_0)
   Genes: fig|1414720.3.peg.2389

720. adenylate kinase Inorganic triphosphate (modelA_rxn10052_c0)
   AMP + Triphosphate ⇌ ADP + PPi  (cytosol_0)
   Genes: fig|1414720.3.peg.2899

721. R05221 (modelA_rxn03536_c0)
   ATP + Adenosyl cobinamide ⇌ ADP + H + Adenosyl cobinamide phosphate  (cytosol_0)
   Genes: (fig|1414720.3.peg.531) or (fig|1414720.3.peg.2159)

722. adenosylcobyric acid R 1 aminopropan 2 yl phosphate ligase (modelA_rxn04384_c0)
   ATP + R 1 Aminopropan 2 yl phosphate + Adenosylcobyric acid ⇌ ADP + Phosphate + H + Adenosyl cobinamide phosphate  (cytosol_0)
   Genes: fig|1414720.3.peg.527

723. R05222 (modelA_rxn03537_c0)
   GTP + Adenosyl cobinamide phosphate ⇌ PPi + H + Adenosylcobinamide GDP  (cytosol_0)
   Genes: fig|1414720.3.peg.531

724. R06558 (modelA_rxn04413_c0)
   GTP + Adenosyl cobinamide ⇌ GDP + H + Adenosyl cobinamide phosphate  (cytosol_0)
   Genes: (fig|1414720.3.peg.531) or (fig|1414720.3.peg.2159)

725. adenosylcobyric acid R 1 aminopropan 2 ol ligase ADP forming (modelA_rxn05054_c0)
   ATP + 1 Aminopropan 2 ol + Adenosylcobyric acid ⇌ ADP + Phosphate + H + Adenosyl cobinamide  (cytosol_0)
   Genes: fig|1414720.3.peg.527

726. 4 methyl 3 oxo pentanoyl ACP NADP oxidoreductase (modelA_rxn05410_c0)
   NADPH + H + 4 methyl 3 oxo pentanoyl ACP ⇌ NADP + 4 methyl 3 hydroxy pentanoyl ACP  (cytosol_0)
   Genes: (fig|1414720.3.peg.507) or (fig|1414720.3.peg.2943) or (fig|1414720.3.peg.2087) or (fig|1414720.3.peg.2515)

727. 4 methyl 3 oxo hexanoyl ACP NADP oxidoreductase (modelA_rxn05360_c0)
   NADPH + H + 4 methyl 3 oxo hexanoyl ACP ⇌ NADP + 4 methyl 3 hydroxy hexanoyl ACP  (cytosol_0)
   Genes: (fig|1414720.3.peg.507) or (fig|1414720.3.peg.2943) or (fig|1414720.3.peg.2087) or (fig|1414720.3.peg.2515)

728. 4 methyl 3 hydroxy hexanoyl ACP hydro lyase (modelA_rxn05361_c0)
   4 methyl 3 hydroxy hexanoyl ACP → H2O + 4 methyl trans hex 2 enoyl ACP  (cytosol_0)
   Genes: unknown gene

729. 4 methyl trans hex 2 enoyl ACP NADP oxidoreductase A specific (modelA_rxn05362_c0)
   NADPH + H + 4 methyl trans hex 2 enoyl ACP → NADP + 4 methyl hexanoyl ACP  (cytosol_0)
   Genes: unknown gene

730. 4 methyl hexanoyl ACP malonyl acyl carrier protein C acyltransferase decarboxylating (modelA_rxn05363_c0)
   Malonyl acyl carrierprotein + 4 methyl hexanoyl ACP → CO2 + ACP + 6 methyl 3 oxo octanoyl ACP  (cytosol_0)
   Genes: (fig|1414720.3.peg.2519) and (fig|1414720.3.peg.2514)

731. 6 methyl 3 oxo octanoyl ACP NADP oxidoreductase (modelA_rxn05364_c0)
   NADPH + H + 6 methyl 3 oxo octanoyl ACP ⇌ NADP + 6 methyl 3 hydroxy octanoyl ACP  (cytosol_0)
   Genes: (fig|1414720.3.peg.507) or (fig|1414720.3.peg.2943) or (fig|1414720.3.peg.2087) or (fig|1414720.3.peg.2515)

732. 6 methyl 3 hydroxy octanoyl ACP hydro lyase (modelA_rxn05365_c0)
   6 methyl 3 hydroxy octanoyl ACP → H2O + 6 methyl trans oct 2 enoyl ACP  (cytosol_0)
   Genes: unknown gene

733. 6 methyl trans oct 2 enoyl ACP NAD oxidoreductase A specific (modelA_rxn05434_c0)
   NADH + H + 6 methyl trans oct 2 enoyl ACP → NAD + 6 methyl octanoyl ACP  (cytosol_0)
   Genes: unknown gene

734. 6 methyl octanoyl ACP malonyl acyl carrier protein C acyltransferase decarboxylating (modelA_rxn05367_c0)
   Malonyl acyl carrierprotein + 6 methyl octanoyl ACP → CO2 + ACP + 8 methyl 3 oxo decanoyl ACP  (cytosol_0)
   Genes: (fig|1414720.3.peg.2519) and (fig|1414720.3.peg.2514)

735. 8 methyl 3 oxo decanoyl ACP NADP oxidoreductase (modelA_rxn05368_c0)
   NADPH + H + 8 methyl 3 oxo decanoyl ACP ⇌ NADP + 8 methyl 3 hydroxy decanoyl ACP  (cytosol_0)
   Genes: (fig|1414720.3.peg.507) or (fig|1414720.3.peg.2943) or (fig|1414720.3.peg.2087) or (fig|1414720.3.peg.2515)

736. 8 methyl 3 hydroxy decanoyl ACP hydro lyase (modelA_rxn05369_c0)
   8 methyl 3 hydroxy decanoyl ACP → H2O + 8 methyl trans dec 2 enoyl ACP  (cytosol_0)
   Genes: unknown gene

737. 8 methyl trans dec 2 enoyl ACP NAD oxidoreductase A specific (modelA_rxn05435_c0)
   NADH + H + 8 methyl trans dec 2 enoyl ACP → NAD + 8 methyl decanoyl ACP  (cytosol_0)
   Genes: unknown gene

738. 8 methyl decanoyl ACP malonyl acyl carrier protein C acyltransferase decarboxylating (modelA_rxn05371_c0)
   Malonyl acyl carrierprotein + 8 methyl decanoyl ACP → CO2 + ACP + 10 methyl 3 oxo dodecanoyl ACP  (cytosol_0)
   Genes: (fig|1414720.3.peg.2519) and (fig|1414720.3.peg.2514)

739. 10 methyl 3 oxo dodecanoyl ACP NADP oxidoreductase (modelA_rxn05372_c0)
   NADPH + H + 10 methyl 3 oxo dodecanoyl ACP ⇌ NADP + 10 methyl 3 hydroxy dodecanoyl ACP  (cytosol_0)
   Genes: (fig|1414720.3.peg.507) or (fig|1414720.3.peg.2943) or (fig|1414720.3.peg.2087) or (fig|1414720.3.peg.2515)

740. 10 methyl 3 hydroxy dodecanoyl ACP hydro lyase (modelA_rxn05373_c0)
   10 methyl 3 hydroxy dodecanoyl ACP → H2O + 10 methyl trans dodec 2 enoyl ACP  (cytosol_0)
   Genes: unknown gene

741. 10 methyl trans dodec 2 enoyl ACP NADP oxidoreductase A specific (modelA_rxn05374_c0)
   NADPH + H + 10 methyl trans dodec 2 enoyl ACP → NADP + 10 methyl dodecanoyl ACP  (cytosol_0)
   Genes: unknown gene

742. 10 methyl dodecanoyl ACP malonyl acyl carrier protein C acyltransferase decarboxylating (modelA_rxn05375_c0)
   Malonyl acyl carrierprotein + 10 methyl dodecanoyl ACP → CO2 + ACP + 12 methyl 3 oxo tetra decanoyl ACP  (cytosol_0)
   Genes: (fig|1414720.3.peg.2519) and (fig|1414720.3.peg.2514)

743. 12 methyl 3 oxo tetra decanoyl ACP NADP oxidoreductase (modelA_rxn05376_c0)
   NADPH + H + 12 methyl 3 oxo tetra decanoyl ACP ⇌ NADP + 12 methyl 3 hydroxy tetra decanoyl ACP  (cytosol_0)
   Genes: (fig|1414720.3.peg.507) or (fig|1414720.3.peg.2943) or (fig|1414720.3.peg.2087) or (fig|1414720.3.peg.2515)

744. 12 methyl 3 hydroxy tetra decanoyl ACP hydro lyase (modelA_rxn05377_c0)
   12 methyl 3 hydroxy tetra decanoyl ACP → H2O + 12 methyl trans tetra dec 2 enoyl ACP  (cytosol_0)
   Genes: unknown gene

745. 12 methyl trans tetra dec 2 enoyl ACP NAD oxidoreductase A specific (modelA_rxn05437_c0)
   NADH + H + 12 methyl trans tetra dec 2 enoyl ACP → NAD + 12 methyl tetra decanoyl ACP  (cytosol_0)
   Genes: unknown gene

746. 12 methyl tetra decanoyl ACP malonyl acyl carrier protein C acyltransferase decarboxylating (modelA_rxn05379_c0)
   Malonyl acyl carrierprotein + 12 methyl tetra decanoyl ACP → CO2 + ACP + 14 methyl 3 oxo hexa decanoyl ACP  (cytosol_0)
   Genes: (fig|1414720.3.peg.2519) and (fig|1414720.3.peg.2514)

747. 14 methyl 3 oxo hexa decanoyl ACP NADP oxidoreductase (modelA_rxn05380_c0)
   NADPH + H + 14 methyl 3 oxo hexa decanoyl ACP ⇌ NADP + 14 methyl 3 hydroxy hexa decanoyl ACP  (cytosol_0)
   Genes: (fig|1414720.3.peg.507) or (fig|1414720.3.peg.2943) or (fig|1414720.3.peg.2087) or (fig|1414720.3.peg.2515)

748. 14 methyl 3 hydroxy hexa decanoyl ACP hydro lyase (modelA_rxn05381_c0)
   14 methyl 3 hydroxy hexa decanoyl ACP → H2O + 14 methyl trans hexa dec 2 enoyl ACP  (cytosol_0)
   Genes: unknown gene

749. 14 methyl trans hexa dec 2 enoyl ACP NADP oxidoreductase A specific (modelA_rxn05382_c0)
   NADPH + H + 14 methyl trans hexa dec 2 enoyl ACP → NADP + 14 methyl hexa decanoyl ACP  (cytosol_0)
   Genes: unknown gene

750. 9 methyl 3 oxo decanoyl ACP NADP oxidoreductase (modelA_rxn05393_c0)
   NADPH + H + 9 methyl 3 oxo decanoyl ACP ⇌ NADP + 9 methyl 3 hydroxy decanoyl ACP  (cytosol_0)
   Genes: (fig|1414720.3.peg.507) or (fig|1414720.3.peg.2943) or (fig|1414720.3.peg.2087) or (fig|1414720.3.peg.2515)

751. 9 methyl 3 hydroxy decanoyl ACP hydro lyase (modelA_rxn05394_c0)
   9 methyl 3 hydroxy decanoyl ACP → H2O + 9 methyl trans dec 2 enoyl ACP  (cytosol_0)
   Genes: unknown gene

752. 9 methyl trans dec 2 enoyl ACP NAD oxidoreductase A specific (modelA_rxn05441_c0)
   NADH + H + 9 methyl trans dec 2 enoyl ACP → NAD + 9 methyl decanoyl ACP  (cytosol_0)
   Genes: unknown gene

753. 9 methyl decanoyl ACP malonyl acyl carrier protein C acyltransferase decarboxylating (modelA_rxn05396_c0)
   Malonyl acyl carrierprotein + 9 methyl decanoyl ACP → CO2 + ACP + 11 methyl 3 oxo dodecanoyl ACP  (cytosol_0)
   Genes: (fig|1414720.3.peg.2519) and (fig|1414720.3.peg.2514)

754. 11 methyl 3 oxo dodecanoyl ACP NADP oxidoreductase (modelA_rxn05397_c0)
   NADPH + H + 11 methyl 3 oxo dodecanoyl ACP ⇌ NADP + 11 methyl 3 hydroxy dodecanoyl ACP  (cytosol_0)
   Genes: (fig|1414720.3.peg.507) or (fig|1414720.3.peg.2943) or (fig|1414720.3.peg.2087) or (fig|1414720.3.peg.2515)

755. 11 methyl 3 hydroxy dodecanoyl ACP hydro lyase (modelA_rxn05398_c0)
   11 methyl 3 hydroxy dodecanoyl ACP → H2O + 11 methyl trans dodec 2 enoyl ACP  (cytosol_0)
   Genes: unknown gene

756. 11 methyl trans dodec 2 enoyl ACP NAD oxidoreductase A specific (modelA_rxn05442_c0)
   NADH + H + 11 methyl trans dodec 2 enoyl ACP → NAD + 11 methyl dodecanoyl ACP  (cytosol_0)
   Genes: unknown gene

757. 11 methyl dodecanoyl ACP malonyl acyl carrier protein C acyltransferase decarboxylating (modelA_rxn05400_c0)
   Malonyl acyl carrierprotein + 11 methyl dodecanoyl ACP → CO2 + ACP + 13 methyl 3 oxo tetra decanoyl ACP  (cytosol_0)
   Genes: (fig|1414720.3.peg.2519) and (fig|1414720.3.peg.2514)

758. 13 methyl 3 oxo tetra decanoyl ACP NADP oxidoreductase (modelA_rxn05401_c0)
   NADPH + H + 13 methyl 3 oxo tetra decanoyl ACP ⇌ NADP + 13 methyl 3 hydroxy tetra decanoyl ACP  (cytosol_0)
   Genes: (fig|1414720.3.peg.507) or (fig|1414720.3.peg.2943) or (fig|1414720.3.peg.2087) or (fig|1414720.3.peg.2515)

759. 13 methyl 3 hydroxy tetra decanoyl ACP hydro lyase (modelA_rxn05402_c0)
   13 methyl 3 hydroxy tetra decanoyl ACP → H2O + 13 methyl trans tetra dec 2 enoyl ACP  (cytosol_0)
   Genes: unknown gene

760. 13 methyl trans tetra dec 2 enoyl ACP NAD oxidoreductase A specific (modelA_rxn05443_c0)
   NADH + H + 13 methyl trans tetra dec 2 enoyl ACP → NAD + 13 methyl tetra decanoyl ACP  (cytosol_0)
   Genes: unknown gene

761. 13 methyl tetra decanoyl ACP malonyl acyl carrier protein C acyltransferase decarboxylating (modelA_rxn05404_c0)
   Malonyl acyl carrierprotein + 13 methyl tetra decanoyl ACP → CO2 + ACP + 15 methyl 3 oxo hexa decanoyl ACP  (cytosol_0)
   Genes: (fig|1414720.3.peg.2519) and (fig|1414720.3.peg.2514)

762. 15 methyl 3 oxo hexa decanoyl ACP NADP oxidoreductase (modelA_rxn05405_c0)
   NADPH + H + 15 methyl 3 oxo hexa decanoyl ACP ⇌ NADP + 15 methyl 3 hydroxy hexa decanoyl ACP  (cytosol_0)
   Genes: (fig|1414720.3.peg.507) or (fig|1414720.3.peg.2943) or (fig|1414720.3.peg.2087) or (fig|1414720.3.peg.2515)

763. 15 methyl 3 hydroxy hexa decanoyl ACP hydro lyase (modelA_rxn05406_c0)
   15 methyl 3 hydroxy hexa decanoyl ACP → H2O + 15 methyl trans hexa dec 2 enoyl ACP  (cytosol_0)
   Genes: unknown gene

764. 15 methyl trans hexa dec 2 enoyl ACP NAD oxidoreductase A specific (modelA_rxn05444_c0)
   NADH + H + 15 methyl trans hexa dec 2 enoyl ACP → NAD + 15 methyl hexa decanoyl ACP  (cytosol_0)
   Genes: unknown gene

765. butyryl acyl carrier protein malonyl acyl carrier protein C acyltransferase decarboxylating (modelA_rxn05346_c0)
   Butyryl ACP + Malonyl acyl carrierprotein → CO2 + 3 Oxohexanoyl acp + ACP  (cytosol_0)
   Genes: ((fig|1414720.3.peg.2519) and (fig|1414720.3.peg.2514)) or (fig|1414720.3.peg.2582)

766. 3R 3 Hydroxyhexanoyl acyl carrier protein NADP oxidoreductase (modelA_rxn05337_c0)
   NADP + D 3 Hydroxyhexanoyl acp ⇌ NADPH + 3 Oxohexanoyl acp  (cytosol_0)
   Genes: (fig|1414720.3.peg.507) or (fig|1414720.3.peg.2943) or (fig|1414720.3.peg.2087) or (fig|1414720.3.peg.2515)

767. hexanoyl acyl carrier protein malonyl acyl carrier protein C acyltransferase decarboxylating (modelA_rxn05350_c0)
   H + Hexanoyl ACP + Malonyl acyl carrierprotein → CO2 + 3 oxooctanoyl acp + ACP  (cytosol_0)
   Genes: ((fig|1414720.3.peg.2519) and (fig|1414720.3.peg.2514)) or (fig|1414720.3.peg.2582)

768. 3R 3 Hydroxyoctanoyl acyl carrier protein NADP oxidoreductase (modelA_rxn05341_c0)
   NADP + R 3 Hydroxyoctanoyl acyl carrier protein ⇌ NADPH + H + 3 oxooctanoyl acp  (cytosol_0)
   Genes: (fig|1414720.3.peg.507) or (fig|1414720.3.peg.2943) or (fig|1414720.3.peg.2087) or (fig|1414720.3.peg.2515)

769. 4 methyl pentanoyl ACP malonyl acyl carrier protein C acyltransferase decarboxylating (modelA_rxn05413_c0)
   Malonyl acyl carrierprotein + 4 methyl pentanoyl ACP → CO2 + ACP + 6 methyl 3 oxo heptanoyl ACP  (cytosol_0)
   Genes: (fig|1414720.3.peg.2519) and (fig|1414720.3.peg.2514)

770. 6 methyl 3 oxo heptanoyl ACP NADP oxidoreductase (modelA_rxn05414_c0)
   NADPH + H + 6 methyl 3 oxo heptanoyl ACP ⇌ NADP + 6 methyl 3 hydroxy heptanoyl ACP  (cytosol_0)
   Genes: (fig|1414720.3.peg.507) or (fig|1414720.3.peg.2943) or (fig|1414720.3.peg.2087) or (fig|1414720.3.peg.2515)

771. 6 methyl heptanoyl ACP malonyl acyl carrier protein C acyltransferase decarboxylating (modelA_rxn05417_c0)
   Malonyl acyl carrierprotein + 6 methyl heptanoyl ACP → CO2 + ACP + 8 methyl 3 oxo nonanoyl ACP  (cytosol_0)
   Genes: (fig|1414720.3.peg.2519) and (fig|1414720.3.peg.2514)

772. 8 methyl 3 oxo nonanoyl ACP NADP oxidoreductase (modelA_rxn05418_c0)
   NADPH + H + 8 methyl 3 oxo nonanoyl ACP ⇌ NADP + 8 methyl 3 hydroxy nonanoyl ACP  (cytosol_0)
   Genes: (fig|1414720.3.peg.507) or (fig|1414720.3.peg.2943) or (fig|1414720.3.peg.2087) or (fig|1414720.3.peg.2515)

773. Decanoyl acyl carrier protein malonyl acyl carrier protein C acyltransferase decarboxylating (modelA_rxn05348_c0)
   Decanoyl ACP + Malonyl acyl carrierprotein → CO2 + 3 oxododecanoyl acp + ACP  (cytosol_0)
   Genes: ((fig|1414720.3.peg.2519) and (fig|1414720.3.peg.2514)) or (fig|1414720.3.peg.2582)

774. 3R 3 Hydroxydodecanoyl acyl carrier protein NADP oxidoreductase (modelA_rxn05340_c0)
   NADP + D 3 Hydroxydodecanoyl acp ⇌ NADPH + 3 oxododecanoyl acp  (cytosol_0)
   Genes: (fig|1414720.3.peg.507) or (fig|1414720.3.peg.2943) or (fig|1414720.3.peg.2087) or (fig|1414720.3.peg.2515)

775. dodecanoyl acyl carrier protein malonyl acyl carrier protein C acyltransferase decarboxylating (modelA_rxn05345_c0)
   Dodecanoyl ACP + Malonyl acyl carrierprotein → CO2 + 3 oxotetradecanoyl acp + ACP  (cytosol_0)
   Genes: ((fig|1414720.3.peg.2519) and (fig|1414720.3.peg.2514)) or (fig|1414720.3.peg.2582)

776. 3R 3 Hydroxytetradecanoyl acyl carrier protein NADP oxidoreductase (modelA_rxn05342_c0)
   NADP + HMA ⇌ NADPH + 3 oxotetradecanoyl acp  (cytosol_0)
   Genes: (fig|1414720.3.peg.507) or (fig|1414720.3.peg.2943) or (fig|1414720.3.peg.2087) or (fig|1414720.3.peg.2515)

777. 12 methyl tridecanoyl ACP malonyl acyl carrier protein C acyltransferase decarboxylating (modelA_rxn05429_c0)
   Malonyl acyl carrierprotein + 12 methyl tridecanoyl ACP → CO2 + ACP + 14 methyl 3 oxo pentadecanoyl ACP  (cytosol_0)
   Genes: (fig|1414720.3.peg.2519) and (fig|1414720.3.peg.2514)

778. 14 methyl 3 oxo pentadecanoyl ACP NADP oxidoreductase (modelA_rxn05430_c0)
   NADPH + H + 14 methyl 3 oxo pentadecanoyl ACP ⇌ NADP + 14 methyl 3 hydroxy pentadecanoyl ACP  (cytosol_0)
   Genes: (fig|1414720.3.peg.507) or (fig|1414720.3.peg.2943) or (fig|1414720.3.peg.2087) or (fig|1414720.3.peg.2515)

779. 3 Oxooctodecanoyl ACP malonyl acyl carrier protein C acyltransferase decarboxylating (modelA_rxn05460_c0)
   hexadecanoyl acp + Malonyl acyl carrierprotein → CO2 + ACP + 3 Oxooctodecanoyl ACP  (cytosol_0)
   Genes: (fig|1414720.3.peg.2519) and (fig|1414720.3.peg.2514)

780. 3 Hydroxyoctodecanoyl ACP NADP oxidoreductase (modelA_rxn05461_c0)
   NADPH + H + 3 Oxooctodecanoyl ACP ⇌ NADP + 3 Hydroxyoctodecanoyl ACP  (cytosol_0)
   Genes: (fig|1414720.3.peg.507) or (fig|1414720.3.peg.2943) or (fig|1414720.3.peg.2087) or (fig|1414720.3.peg.2515)

781. Tetradecanoyl acyl carrier protein malonyl acyl carrier protein C acyltransferase decarboxylating (modelA_rxn05344_c0)
   Myristoyl ACP + Malonyl acyl carrierprotein → CO2 + 3 oxohexadecanoyl acp + ACP  (cytosol_0)
   Genes: ((fig|1414720.3.peg.2519) and (fig|1414720.3.peg.2514)) or (fig|1414720.3.peg.2582)

782. 3R 3 Hydroxypalmitoyl acyl carrier protein NADP oxidoreductase (modelA_rxn05336_c0)
   NADP + R 3 hydroxypalmitoyl acyl carrierprotein ⇌ NADPH + 3 oxohexadecanoyl acp  (cytosol_0)
   Genes: (fig|1414720.3.peg.507) or (fig|1414720.3.peg.2943) or (fig|1414720.3.peg.2087) or (fig|1414720.3.peg.2515)

783. 8 methyl nonanoyl ACP malonyl acyl carrier protein C acyltransferase decarboxylating (modelA_rxn05421_c0)
   Malonyl acyl carrierprotein + 8 methyl nonanoyl ACP → CO2 + ACP + 10 methyl 3 oxo undecanoyl ACP  (cytosol_0)
   Genes: (fig|1414720.3.peg.2519) and (fig|1414720.3.peg.2514)

784. 10 methyl 3 oxo undecanoyl ACP NADP oxidoreductase (modelA_rxn05422_c0)
   NADPH + H + 10 methyl 3 oxo undecanoyl ACP ⇌ NADP + 10 methyl 3 hydroxy undecanoyl ACP  (cytosol_0)
   Genes: (fig|1414720.3.peg.507) or (fig|1414720.3.peg.2943) or (fig|1414720.3.peg.2087) or (fig|1414720.3.peg.2515)

785. Octanoyl acyl carrier protein malonyl acyl carrier protein C acyltransferase decarboxylating (modelA_rxn05343_c0)
   Octanoyl ACP + Malonyl acyl carrierprotein → CO2 + 3 oxodecanoyl acp + ACP  (cytosol_0)
   Genes: ((fig|1414720.3.peg.2519) and (fig|1414720.3.peg.2514)) or (fig|1414720.3.peg.2582)

786. 3R 3 Hydroxydecanoyl acyl carrier protein NADP oxidoreductase (modelA_rxn05338_c0)
   NADP + R 3 Hydroxydecanoyl acyl carrier protein ⇌ NADPH + H + 3 oxodecanoyl acp  (cytosol_0)
   Genes: (fig|1414720.3.peg.507) or (fig|1414720.3.peg.2943) or (fig|1414720.3.peg.2087) or (fig|1414720.3.peg.2515)

787. 10 methyl undecanoyl ACP malonyl acyl carrier protein C acyltransferase decarboxylating (modelA_rxn05425_c0)
   Malonyl acyl carrierprotein + 10 methyl undecanoyl ACP → CO2 + ACP + 12 methyl 3 oxo tridecanoyl ACP  (cytosol_0)
   Genes: (fig|1414720.3.peg.2519) and (fig|1414720.3.peg.2514)

788. 12 methyl 3 oxo tridecanoyl ACP NADP oxidoreductase (modelA_rxn05426_c0)
   NADPH + H + 12 methyl 3 oxo tridecanoyl ACP ⇌ NADP + 12 methyl 3 hydroxy tridecanoyl ACP  (cytosol_0)
   Genes: (fig|1414720.3.peg.507) or (fig|1414720.3.peg.2943) or (fig|1414720.3.peg.2087) or (fig|1414720.3.peg.2515)

789. b ketoacyl synthetase n C18 1 (modelA_rxn10030_c0)
   15 NADPH + Acetyl CoA + 22 H + 8 Malonyl CoA → 7 H2O + 15 NADP + 9 CoA + 8 CO2 + octadecenoate  (cytosol_0)
   Genes: unknown gene

790. biotin carboxyl carrier protein carbon dioxide ligase ADP forming (modelA_rxn06672_c0)
   ATP + H2CO3 + Holo carboxylase ⇌ ADP + Phosphate + H + Carboxybiotin carboxyl carrier protein  (cytosol_0)
   Genes: (fig|1414720.3.peg.2513) and (fig|1414720.3.peg.2511) and (fig|1414720.3.peg.1821) and unknown gene

791. Acetyl CoA maltose O acetyltransferase (modelA_rxn01133_c0)
   Acetyl CoA + Maltose → CoA + Acetyl maltose  (cytosol_0)
   Genes: fig|1414720.3.peg.1602

792. acetyl CoA pseudotropine O acetyltransferase (modelA_rxn14287_c0)
   Acetyl CoA + Pseudotropine ⇌ CoA + Acetylpseudotropine  (cytosol_0)
   Genes: fig|1414720.3.peg.3247

793. Acetyl CoA L homoserine O acetyltransferase (modelA_rxn01303_c0)
   Acetyl CoA + L Homoserine → CoA + O Acetyl L homoserine  (cytosol_0)
   Genes: fig|1414720.3.peg.1891

794. O acetyl L homoserine hydrogen sulfide S 3 amino 3 carboxypropyltransferase (modelA_rxn00952_c0)
   H2S + O Acetyl L homoserine → Acetate + Homocysteine  (cytosol_0)
   Genes: fig|1414720.3.peg.2599

795. butanoyl CoA acetyl CoA C butanoyltransferase (modelA_rxn00874_c0)
   Acetyl CoA + Butyryl CoA ⇌ CoA + 3 Oxohexanoyl CoA  (cytosol_0)
   Genes: fig|1414720.3.peg.2216

796. Acetyl CoA D glucosamine 1 phosphate N acetyltransferase (modelA_rxn03638_c0)
   Acetyl CoA + D Glucosamine1 phosphate → CoA + H + N Acetyl D glucosamine1 phosphate  (cytosol_0)
   Genes: (fig|1414720.3.peg.2419) and (fig|1414720.3.peg.2419)

797. N Acetyl D glucosamine 1 phosphate 1 6 phosphomutase (modelA_rxn01505_c0)
   N Acetyl D glucosamine 6 phosphate ⇌ N Acetyl D glucosamine1 phosphate  (cytosol_0)
   Genes: fig|1414720.3.peg.1283

798. UTP N acetyl alpha D glucosamine 1 phosphate uridylyltransferase (modelA_rxn00293_c0)
   UTP + N Acetyl D glucosamine1 phosphate ⇌ PPi + UDP N acetylglucosamine  (cytosol_0)
   Genes: ((fig|1414720.3.peg.2419) and (fig|1414720.3.peg.2419)) or (fig|1414720.3.peg.3284)

799. UDP N acetyl D glucosamine 2 epimerase (modelA_rxn00292_c0)
   H2O + UDP N acetylglucosamine → UDP + N Acetyl D mannosamine  (cytosol_0)
   Genes: fig|1414720.3.peg.2787

800. ATP N acyl D mannosamine 6 phosphotransferase (modelA_rxn01951_c0)
   ATP + N Acetyl D mannosamine ⇌ ADP + H + N Acetylmannosamine 6 phosphate  (cytosol_0)
   Genes: fig|1414720.3.peg.804

801. N Acetyl D glucosamine 6 phosphate 2 epimerase (modelA_rxn01506_c0)
   N Acetyl D glucosamine 6 phosphate ⇌ N Acetylmannosamine 6 phosphate  (cytosol_0)
   Genes: fig|1414720.3.peg.800

802. UDP N acetyl D glucosamine 4 epimerase (modelA_rxn00295_c0)
   UDP N acetylglucosamine ⇌ UDP N acetyl D galactosamine  (cytosol_0)
   Genes: fig|1414720.3.peg.3257

803. UDP N acetyl D glucosamine 2 epimerase (modelA_rxn00297_c0)
   UDP N acetylglucosamine ⇌ UDP N acetyl D mannosamine  (cytosol_0)
   Genes: fig|1414720.3.peg.2787

804. propanoyl CoA phosphate propanoyltransferase (modelA_rxn00670_c0)
   Phosphate + Propionyl CoA ⇌ CoA + Propionyl phosphate  (cytosol_0)
   Genes: fig|1414720.3.peg.1310

805. ATP propanoate phosphotransferase (modelA_rxn00985_c0)
   ATP + Propionate ⇌ ADP + Propionyl phosphate  (cytosol_0)
   Genes: (fig|1414720.3.peg.1675) or (fig|1414720.3.peg.1309)

806. 2 5 Diaminopyrimidine nucleoside triphosphate mutase (modelA_rxn03421_c0)
   2 5 Diaminopyrimidine nucleoside triphosphate ⇌ 2 5 Diamino 6 5 triphosphoryl 3 4 trihydroxy 2 oxopentyl amino 4 oxopyrimidine  (cytosol_0)
   Genes: (fig|1414720.3.peg.977) or (fig|1414720.3.peg.3277)

807. 2 Amino 4 hydroxy 6 erythro 1 2 3 trihydroxypropyl dihydropteridine triphosphate hydrolase (modelA_rxn03174_c0)
   2 5 Diamino 6 5 triphosphoryl 3 4 trihydroxy 2 oxopentyl amino 4 oxopyrimidine → H2O + 7 8 Dihydroneopterin 3 triphosphate  (cytosol_0)
   Genes: (fig|1414720.3.peg.977) or (fig|1414720.3.peg.3277)

808. 2 Amino 4 hydroxy 6 erythro 1 2 3 trihydroxypropyl dihydropteridine triphosphate phosphohydrolase alkaline optimum (modelA_rxn03167_c0)
   3 H2O + 7 8 Dihydroneopterin 3 triphosphate → 3 Phosphate + 3 H + Dihydroneopterin  (cytosol_0)
   Genes: (fig|1414720.3.peg.2792) or (fig|1414720.3.peg.976)

809. 2 amino 4 hydroxy 6 D erythro 1 2 3 trihydroxypropyl 7 8 dihydropteridine glycolaldehyde lyase (modelA_rxn02504_c0)
   Dihydroneopterin ⇌ Glycolaldehyde + 6 hydroxymethyl dihydropterin  (cytosol_0)
   Genes: fig|1414720.3.peg.974

810. hydroxypyruvate carboxy lyase glycolaldehyde forming (modelA_rxn01014_c0)
   H + Hydroxypyruvate ⇌ CO2 + Glycolaldehyde  (cytosol_0)
   Genes: (fig|1414720.3.peg.1768) or (fig|1414720.3.peg.1767)

811. ATP 2 amino 4 hydroxy 6 hydroxymethyl 7 8 dihydropteridine 6 pyrophosphotransferase (modelA_rxn02503_c0)
   ATP + 6 hydroxymethyl dihydropterin ⇌ AMP + H + 2 Amino 4 hydroxy 6 hydroxymethyl 7 8 dihydropteridinediphosphate  (cytosol_0)
   Genes: fig|1414720.3.peg.974

812. 5 amino 6 D ribitylaminouracil butanedionetransferase (modelA_rxn03080_c0)
   4 1 D Ribitylamino 5 aminouracil + 3 4 dihydroxy 2 butanone4 phosphate ⇌ 2 H2O + Phosphate + H + 6 7 Dimethyl 8 1 D ribityllumazine  (cytosol_0)
   Genes: fig|1414720.3.peg.1816

813. 6 7 Dimethyl 8 1 D ribityllumazine 6 7 dimethyl 8 1 D ribityllumazine 2 3 butanediyltransferase (modelA_rxn00048_c0)
   H + 2 6 7 Dimethyl 8 1 D ribityllumazine → Riboflavin + 4 1 D Ribitylamino 5 aminouracil  (cytosol_0)
   Genes: fig|1414720.3.peg.1814

814. reduced riboflavin NAD oxidoreductase (modelA_rxn08521_c0)
   NADH + 2 H + Riboflavin ⇌ NAD + Reduced riboflavin  (cytosol_0)
   Genes: fig|1414720.3.peg.1268

815. ATP riboflavin 5 phosphotransferase (modelA_rxn00392_c0)
   ATP + Riboflavin ⇌ ADP + FMN + H  (cytosol_0)
   Genes: (fig|1414720.3.peg.175) and (fig|1414720.3.peg.175)

816. ATP FMN adenylyltransferase (modelA_rxn00122_c0)
   ATP + FMN → PPi + FAD  (cytosol_0)
   Genes: (fig|1414720.3.peg.175) and (fig|1414720.3.peg.175)

817. S ribosylhomocysteine lyase (modelA_rxn05958_c0)
   S Ribosylhomocysteine → Homocysteine + 4 5 dihydroxy 2 3 pentanedione  (cytosol_0)
   Genes: fig|1414720.3.peg.1004

818. S adenosyl L methionine S adenosyl L methionine 3 amino 3 carboxypropyltransferase (modelA_rxn00055_c0)
   3 S Adenosyl L methionine ⇌ 4 H + 3 5 Methylthioadenosine + Nicotianamine  (cytosol_0)
   Genes: (fig|1414720.3.peg.1867) or (fig|1414720.3.peg.2172)

819. S Adenosyl L methionine hydrolase (modelA_rxn00125_c0)
   H + 5 Methylthioadenosine + L Homoserine → H2O + S Adenosyl L methionine  (cytosol_0)
   Genes: unknown gene

820. S adenosylmethione 2 demethylmenaquinone methyltransferase (modelA_rxn10094_c0)
   S Adenosyl L methionine + 2 Demethylmenaquinone 8 → S Adenosyl homocysteine + H + Menaquinone 8  (cytosol_0)
   Genes: unknown gene

821. NADH dehydrogenase menaquinone 8 0 protons (modelA_rxn08971_c0)
   NADH + H + Menaquinone 8 → NAD + Menaquinol 8  (cytosol_0)
   Genes: fig|1414720.3.peg.463

822. NADPH Quinone Reductase Menaquinone 8 (modelA_rxn08978_c0)
   NADPH + H + Menaquinone 8 → NADP + Menaquinol 8  (cytosol_0)
   Genes: unknown genes and (fig|1414720.3.peg.294)

823. L Lactate dehydrogenase menaquinone (modelA_rxn08793_c0)
   L Lactate + Menaquinone 8 → Pyruvate + Menaquinol 8  (cytosol_0)
   Genes: (fig|1414720.3.peg.1786) or (fig|1414720.3.peg.735) or (fig|1414720.3.peg.2532)

824. IMP 1 2 hydrolase decyclizing (modelA_rxn00832_c0)
   H2O + IMP ⇌ FAICAR  (cytosol_0)
   Genes: (fig|1414720.3.peg.2692) and (fig|1414720.3.peg.2692)

825. 2 methyl 4 amino 5 hydroxymethylpyrimidine diphosphate 4 methyl 5 2 phosphoethyl thiazole 2 methyl 4 aminopyridine 5 methenyltransferase (modelA_rxn02305_c0)
   4 Methyl 5 2 phosphoethyl thiazole + 4 Amino 2 methyl 5 diphosphomethylpyrimidine ⇌ PPi + Thiamine phosphate  (cytosol_0)
   Genes: fig|1414720.3.peg.710

826. ATP thiamin phosphate phosphotransferase (modelA_rxn00438_c0)
   ATP + H + Thiamine phosphate → ADP + TPP  (cytosol_0)
   Genes: unknown gene

827. ATP 4 methyl 5 2 hydroxyethyl thiazole 2 phosphotransferase (modelA_rxn03075_c0)
   ATP + 4 Methyl 5 2 hydroxyethyl thiazole ⇌ ADP + H + 4 Methyl 5 2 phosphoethyl thiazole  (cytosol_0)
   Genes: fig|1414720.3.peg.707

828. 2 hydroxy 6 oxo 2 aminophenyl hexa 2 4 dienoate benzoylhydrolase (modelA_rxn03666_c0)
   H2O + 2 Hydroxy 6 oxo 2 aminophenyl hexa 2 4 dienoate ⇌ H + Anthranilate + Oxopent 4 enoate  (cytosol_0)
   Genes: fig|1414720.3.peg.1732

829. 2 Hydroxy 6 oxo octa 2 4 dienoate acylhydrolase (modelA_rxn03667_c0)
   H2O + 2 Hydroxy 6 oxo octa 2 4 dienoate ⇌ H + Propionate + Oxopent 4 enoate  (cytosol_0)
   Genes: fig|1414720.3.peg.1732

830. R07802 (modelA_rxn07609_c0)
   H2O + 2 Hydroxy 6 oxo 6 2 carboxyphenyl hexa 2 4 dienoate ⇌ H + Oxopent 4 enoate + Phthalate  (cytosol_0)
   Genes: fig|1414720.3.peg.1732

831. 2 Hydroxy 6 oxo 7 methylocta 2 4 dienoate acylhydrolase (modelA_rxn03665_c0)
   H2O + 2 Hydroxy 6 oxo 7 methylocta 2 4 dienoate ⇌ H + Oxopent 4 enoate + Isobutyrate  (cytosol_0)
   Genes: fig|1414720.3.peg.1732

832. 2 formylbenzoate NAD oxidoreductase (modelA_rxn03915_c0)
   H2O + NAD + o Formylbenzoic acid ⇌ NADH + 2 H + Phthalate  (cytosol_0)
   Genes: fig|1414720.3.peg.2828

833. chorismate pyruvate lyase amino accepting anthranilate forming (modelA_rxn00726_c0)
   NH3 + Chorismate → H2O + Pyruvate + H + Anthranilate  (cytosol_0)
   Genes: (fig|1414720.3.peg.740) and (fig|1414720.3.peg.739)

834. Chorismate pyruvatemutase (modelA_rxn01256_c0)
   Chorismate → Prephenate  (cytosol_0)
   Genes: unknown gene

835. chorismate pyruvate lyase 4 hydroxybenzoate forming (modelA_rxn00966_c0)
   Chorismate → Pyruvate + 4 Hydroxybenzoate  (cytosol_0)
   Genes: unknown gene

836. 4 hydroxybenzoate carboxy lyase phenol forming (modelA_rxn00921_c0)
   H + 4 Hydroxybenzoate ⇌ CO2 + Phenol  (cytosol_0)
   Genes: fig|1414720.3.peg.2803

837. chorismate hydroxymutase (modelA_rxn01258_c0)
   Chorismate → Isochorismate  (cytosol_0)
   Genes: unknown gene

838. isochorismate pyruvate lyase salicylate forming (modelA_rxn04454_c0)
   Isochorismate → Pyruvate + SALC  (cytosol_0)
   Genes: fig|1414720.3.peg.2079

839. salicylaldehyde NAD oxidoreductase (modelA_rxn02107_c0)
   H2O + NAD + Salicylaldehyde ⇌ NADH + 2 H + SALC  (cytosol_0)
   Genes: fig|1414720.3.peg.2828

840. serine phosphoethanolamine ethanolaminephosphohydrolase (modelA_rxn02026_c0)
   H2O + Serine phosphoethanolamine ⇌ L Serine + H + Phosphoethanolamine  (cytosol_0)
   Genes: fig|1414720.3.peg.2187

841. D glucosamine 6 phosphate aminohydrolase ketol isomerizing (modelA_rxn00552_c0)
   H2O + D Glucosamine phosphate → NH3 + D fructose 6 phosphate  (cytosol_0)
   Genes: fig|1414720.3.peg.3039

842. ATP D glucosamine 6 phosphotransferase (modelA_rxn01439_c0)
   ATP + GLUM ⇌ ADP + H + D Glucosamine phosphate  (cytosol_0)
   Genes: fig|1414720.3.peg.2934

843. D Glucosamine 1 phosphate 1 6 phosphomutase (modelA_rxn01485_c0)
   D Glucosamine1 phosphate ⇌ D Glucosamine phosphate  (cytosol_0)
   Genes: (fig|1414720.3.peg.2580) or (fig|1414720.3.peg.2768)

844. S 3 methyl 2 oxopentanoate NAD 2 oxidoreductase CoA methylbutanoylating (modelA_rxn02269_c0)
   NAD + CoA + 3MOP → NADH + CO2 + 2 Methylbutyryl CoA  (cytosol_0)
   Genes: unknown gene